palmitate biosynthesis II (type II fatty acid synthase) in an organism or community that the file does not name
Subsystem of agita_genomic (mishakula-group/Dechloromonas_agitata_GSM), a genome-scale metabolic model of an organism or community that the file does not name. It holds 77 reactions and 16 genes.

1. Butanoate:CoA ligase (AMP-forming), EC 6.2.1.3
   ATP-c0 + CoA-c0 + Butyrate => PPi-c0 + H+-c0 + AMP-c0 + Butyryl-CoA-c0  (cytosol)
   Genes: NZ_KI912532_1_2278586_2280244 or NZ_KI912532_1_615450_613840
   KEGG R01176; MetaNetX MNXR106852

2. fatty-acid--CoA ligase (Iso-C16:1), EC 6.2.1.3
   ATP-c0 + CoA-c0 + Fatty acid (Iso-C16-c0 <=> PPi-c0 + H+-c0 + AMP-c0 + Iso-C16:1 CoA  (cytosol)
   Genes: NZ_KI912532_1_2278586_2280244 or NZ_KI912532_1_615450_613840

3. fatty-acid--CoA ligase (anteiso-C17:1), EC 6.2.1.3
   ATP-c0 + CoA-c0 + Fatty acid (Anteiso-C17-c0 <=> PPi-c0 + H+-c0 + AMP-c0 + Anteiso-C17:1 CoA  (cytosol)
   Genes: NZ_KI912532_1_2278586_2280244 or NZ_KI912532_1_615450_613840

4. fatty-acid--CoA ligase (Iso-C17:1), EC 6.2.1.3
   ATP-c0 + CoA-c0 + Fatty acid (Iso-C17-c0 <=> PPi-c0 + H+-c0 + AMP-c0 + Iso-C17:1 CoA  (cytosol)
   Genes: NZ_KI912532_1_2278586_2280244 or NZ_KI912532_1_615450_613840

5. Butyryl-[acyl-carrier protein]:malonyl-CoA C-acyltransferase(decarboxylating, oxoacyl- and enoyl-reducing), EC 1.3.1.9
   H+-c0 + NADH-c0 + But-2-enoyl-[acyl-carrier protein]-c0 => NAD-c0 + Butyryl-ACP  (cytosol)
   Genes: NZ_KI912532_1_1936474_1935722 or NZ_KI912532_1_2278586_2280244 or NZ_KI912532_1_2784610_2785392 or NZ_KI912532_1_3248902_3250452 or NZ_KI912532_1_615450_613840
   KEGG R04429; MetaNetX MNXR108883

6. butyryl-[acyl-carrier protein]:malonyl-[acyl-carrier-protein] C-acyltransferase (decarboxylating), EC 2.3.1.179, 2.3.1.41
   H+-c0 + Butyryl-ACP + Malonyl-acyl-carrierprotein--c0 => CO2-c0 + 3-Oxohexanoyl-[acp]-c0 + ACP-c0  (cytosol)
   Genes: NZ_KI912532_1_2278586_2280244 or NZ_KI912532_1_2698540_2699496 or NZ_KI912532_1_2701574_2702806 or NZ_KI912532_1_3248902_3250452 or NZ_KI912532_1_615450_613840 or NZ_KI912532_1_937636_936392
   KEGG R04952; MetaNetX MNXR109245

7. (3R)-3-Hydroxyhexanoyl-[acyl-carrier-protein]:NADP+ oxidoreductase, EC 1.1.1.100
   NADP-c0 + D-3-Hydroxyhexanoyl-[acp]-c0 <=> H+-c0 + NADPH-c0 + 3-Oxohexanoyl-[acp]-c0  (cytosol)
   Genes: NZ_KI912532_1_1567951_1567211 or NZ_KI912532_1_2278586_2280244 or NZ_KI912532_1_2700445_2701182 or NZ_KI912532_1_3248902_3250452 or NZ_KI912532_1_615450_613840
   KEGG R04953; MetaNetX MNXR94952

8. Tetradecanoyl-[acyl-carrier protein]:malonyl-CoA C-acyltransferase(decarboxylating, oxoacyl- and enoyl-reducing), EC 1.3.1.9
   H+-c0 + NADH-c0 + (2E)-Tetradecenoyl-[acp]-c0 => NAD-c0 + Myristoyl-ACP  (cytosol)
   Genes: NZ_KI912532_1_1936474_1935722 or NZ_KI912532_1_2278586_2280244 or NZ_KI912532_1_2784610_2785392 or NZ_KI912532_1_3248902_3250452 or NZ_KI912532_1_615450_613840
   KEGG R04966; MetaNetX MNXR109255

9. Tetradecanoyl-[acyl-carrier protein]:malonyl-[acyl-carrier-protein] C-acyltransferase (decarboxylating), EC 2.3.1.179, 2.3.1.41
   H+-c0 + Myristoyl-ACP + Malonyl-acyl-carrierprotein--c0 => CO2-c0 + 3-oxohexadecanoyl-acp-c0 + ACP-c0  (cytosol)
   Genes: NZ_KI912532_1_2278586_2280244 or NZ_KI912532_1_2698540_2699496 or NZ_KI912532_1_2701574_2702806 or NZ_KI912532_1_3248902_3250452 or NZ_KI912532_1_615450_613840 or NZ_KI912532_1_937636_936392
   KEGG R04968; MetaNetX MNXR109257

10. (3R)-3-Hydroxypalmitoyl-[acyl-carrier-protein]:NADP+ oxidoreductase, EC 1.1.1.100
   NADP-c0 + R-3-hydroxypalmitoyl-acyl-carrierprotein--c0 <=> H+-c0 + NADPH-c0 + 3-oxohexadecanoyl-acp-c0  (cytosol)
   Genes: NZ_KI912532_1_1567951_1567211 or NZ_KI912532_1_2278586_2280244 or NZ_KI912532_1_2700445_2701182 or NZ_KI912532_1_3248902_3250452 or NZ_KI912532_1_615450_613840
   KEGG R04543; MetaNetX MNXR94946

11. Dodecanoyl-[acyl-carrier protein]:malonyl-CoA C-acyltransferase(decarboxylating, oxoacyl- and enoyl-reducing), EC 1.3.1.9
   H+-c0 + NADH-c0 + (2E)-Dodecenoyl-[acp]-c0 => NAD-c0 + Dodecanoyl-ACP  (cytosol)
   Genes: NZ_KI912532_1_1936474_1935722 or NZ_KI912532_1_2278586_2280244 or NZ_KI912532_1_2784610_2785392 or NZ_KI912532_1_3248902_3250452 or NZ_KI912532_1_615450_613840
   KEGG R04724; MetaNetX MNXR109080

12. dodecanoyl-[acyl-carrier-protein]:malonyl-[acyl-carrier-protein] C-acyltransferase (decarboxylating), EC 2.3.1.179, 2.3.1.41
   H+-c0 + Dodecanoyl-ACP + Malonyl-acyl-carrierprotein--c0 => CO2-c0 + 3-oxotetradecanoyl-acp-c0 + ACP-c0  (cytosol)
   Genes: NZ_KI912532_1_2278586_2280244 or NZ_KI912532_1_2698540_2699496 or NZ_KI912532_1_2701574_2702806 or NZ_KI912532_1_3248902_3250452 or NZ_KI912532_1_615450_613840 or NZ_KI912532_1_937636_936392
   KEGG R04726; MetaNetX MNXR109082

13. (3R)-3-Hydroxytetradecanoyl-[acyl-carrier-protein]:NADP+ oxidoreductase, EC 1.1.1.100
   NADP-c0 + (R)-3-Hydroxytetradecanoyl-[acyl-carrier-protein]-c0 <=> H+-c0 + NADPH-c0 + 3-oxotetradecanoyl-acp-c0  (cytosol)
   Genes: NZ_KI912532_1_1567951_1567211 or NZ_KI912532_1_2278586_2280244 or NZ_KI912532_1_2700445_2701182 or NZ_KI912532_1_3248902_3250452 or NZ_KI912532_1_615450_613840
   KEGG R04566; MetaNetX MNXR94944

14. Octanoyl-[acyl-carrier protein]:malonyl-CoA C-acyltransferase(decarboxylating, oxoacyl- and enoyl-reducing), EC 1.3.1.9
   H+-c0 + NADH-c0 + (2E)-Octenoyl-[acp]-c0 => NAD-c0 + Octanoyl-ACP  (cytosol)
   Genes: NZ_KI912532_1_1936474_1935722 or NZ_KI912532_1_2278586_2280244 or NZ_KI912532_1_2784610_2785392 or NZ_KI912532_1_3248902_3250452 or NZ_KI912532_1_615450_613840
   KEGG R04958; MetaNetX MNXR109249

15. Octanoyl-[acyl-carrier protein]:malonyl-[acyl-carrier-protein] C-acyltransferase (decarboxylating), EC 2.3.1.179, 2.3.1.41
   H+-c0 + Octanoyl-ACP + Malonyl-acyl-carrierprotein--c0 => CO2-c0 + 3-oxodecanoyl-acp-c0 + ACP-c0  (cytosol)
   Genes: NZ_KI912532_1_2278586_2280244 or NZ_KI912532_1_2698540_2699496 or NZ_KI912532_1_2701574_2702806 or NZ_KI912532_1_3248902_3250452 or NZ_KI912532_1_615450_613840 or NZ_KI912532_1_937636_936392
   KEGG R04960; MetaNetX MNXR109251

16. (3R)-3-Hydroxydecanoyl-[acyl-carrier-protein]:NADP+ oxidoreductase, EC 1.1.1.100
   H+-c0 + NADPH-c0 + 3-oxodecanoyl-acp-c0 => NADP-c0 + (R)-3-Hydroxydecanoyl-[acyl-carrier protein]-c0  (cytosol)
   Genes: NZ_KI912532_1_1567951_1567211 or NZ_KI912532_1_2278586_2280244 or NZ_KI912532_1_2700445_2701182 or NZ_KI912532_1_3248902_3250452 or NZ_KI912532_1_615450_613840
   KEGG R04534; MetaNetX MNXR94941

17. (3R)-3-Hydroxybutanoyl-[acyl-carrier-protein] hydro-lyase, EC 2.3.1.86
   (R)-3-Hydroxydecanoyl-[acyl-carrier protein]-c0 <=> H2O-c0 + (2E)-Decenoyl-[acp]-c0  (cytosol)
   Genes: NZ_KI912532_1_2278586_2280244 or NZ_KI912532_1_2838980_2838549 or NZ_KI912532_1_3248902_3250452 or NZ_KI912532_1_615450_613840
   KEGG R04535; MetaNetX MNXR94876

18. (3R)-3-Hydroxybutanoyl-[acyl-carrier-protein] hydro-lyase, EC 2.3.1.86
   D-3-Hydroxyhexanoyl-[acp]-c0 <=> H2O-c0 + (2E)-Hexenoyl-[acp]-c0  (cytosol)
   Genes: NZ_KI912532_1_2278586_2280244 or NZ_KI912532_1_2838980_2838549 or NZ_KI912532_1_3248902_3250452 or NZ_KI912532_1_615450_613840
   KEGG R04954; MetaNetX MNXR94887

19. (3R)-3-Hydroxypalmitoyl-[acyl-carrier-protein] hydro-lyase, EC 2.3.1.86
   R-3-hydroxypalmitoyl-acyl-carrierprotein--c0 <=> H2O-c0 + (2E)-Hexadecenoyl-[acp]-c0  (cytosol)
   Genes: NZ_KI912532_1_2278586_2280244 or NZ_KI912532_1_2838980_2838549 or NZ_KI912532_1_3248902_3250452 or NZ_KI912532_1_615450_613840
   KEGG R04544; MetaNetX MNXR94881

20. (3R)-3-Hydroxypalmitoyl-[acyl-carrier-protein] hydro-lyase, EC 2.3.1.86
   (R)-3-Hydroxytetradecanoyl-[acyl-carrier-protein]-c0 <=> H2O-c0 + (2E)-Tetradecenoyl-[acp]-c0  (cytosol)
   Genes: NZ_KI912532_1_2278586_2280244 or NZ_KI912532_1_2838980_2838549 or NZ_KI912532_1_3248902_3250452 or NZ_KI912532_1_615450_613840
   KEGG R04568; MetaNetX MNXR94879

21. Dodecanoyl-[acyl-carrier-protein] hydrolase, EC 3.1.2.21
   H2O-c0 + Dodecanoyl-ACP => H+-c0 + ACP-c0 + ddca  (cytosol)
   Genes: NZ_KI912532_1_143149_141098 or NZ_KI912532_1_2024829_2026937 or NZ_KI912532_1_224895_222478 or NZ_KI912532_1_2482969_2480840 or NZ_KI912532_1_2550256_2552613
   KEGG R04014; MetaNetX MNXR108591

22. acyl-coenzyme A ligase, EC 6.2.1.3
   ATP-c0 + CoA-c0 + ddca => PPi-c0 + H+-c0 + AMP-c0 + Lauroyl-CoA-c0  (cytosol)
   Genes: NZ_KI912532_1_2278586_2280244 or NZ_KI912532_1_615450_613840
   MetaNetX MNXR120051

23. Hexanoyl-[acyl-carrier protein]:malonyl-CoA C-acyltransferase(decarboxylating, oxoacyl- and enoyl-reducing), EC 1.3.1.9
   H+-c0 + NADH-c0 + (2E)-Hexenoyl-[acp]-c0 => NAD-c0 + Hexanoyl-ACP  (cytosol)
   Genes: NZ_KI912532_1_1936474_1935722 or NZ_KI912532_1_2278586_2280244 or NZ_KI912532_1_2784610_2785392 or NZ_KI912532_1_3248902_3250452 or NZ_KI912532_1_615450_613840
   KEGG R04955; MetaNetX MNXR109246

24. hexanoyl-[acyl-carrier protein]:malonyl-[acyl-carrier-protein] C-acyltransferase (decarboxylating), EC 2.3.1.179, 2.3.1.41
   H+-c0 + Hexanoyl-ACP + Malonyl-acyl-carrierprotein--c0 => CO2-c0 + 3-oxooctanoyl-acp-c0 + ACP-c0  (cytosol)
   Genes: NZ_KI912532_1_2278586_2280244 or NZ_KI912532_1_2698540_2699496 or NZ_KI912532_1_2701574_2702806 or NZ_KI912532_1_3248902_3250452 or NZ_KI912532_1_615450_613840 or NZ_KI912532_1_937636_936392
   KEGG R04957; MetaNetX MNXR109248

25. (3R)-3-Hydroxyoctanoyl-[acyl-carrier-protein]:NADP+ oxidoreductase, EC 1.1.1.100
   NADP-c0 + (R)-3-Hydroxyoctanoyl-[acyl-carrier protein]-c0 <=> H+-c0 + NADPH-c0 + 3-oxooctanoyl-acp-c0  (cytosol)
   Genes: NZ_KI912532_1_1567951_1567211 or NZ_KI912532_1_2278586_2280244 or NZ_KI912532_1_2700445_2701182 or NZ_KI912532_1_3248902_3250452 or NZ_KI912532_1_615450_613840
   KEGG R04536; MetaNetX MNXR94953

26. Decanoyl-[acyl-carrier protein]:malonyl-CoA C-acyltransferase(decarboxylating, oxoacyl- and enoyl-reducing), EC 1.3.1.9
   H+-c0 + NADH-c0 + (2E)-Decenoyl-[acp]-c0 => NAD-c0 + Decanoyl-ACP  (cytosol)
   Genes: NZ_KI912532_1_1936474_1935722 or NZ_KI912532_1_2278586_2280244 or NZ_KI912532_1_2784610_2785392 or NZ_KI912532_1_3248902_3250452 or NZ_KI912532_1_615450_613840
   KEGG R04961; MetaNetX MNXR109252

27. Decanoyl-[acyl-carrier protein]:malonyl-[acyl-carrier-protein] C-acyltransferase (decarboxylating), EC 2.3.1.179, 2.3.1.41
   H+-c0 + Decanoyl-ACP + Malonyl-acyl-carrierprotein--c0 => CO2-c0 + 3-oxododecanoyl-acp-c0 + ACP-c0  (cytosol)
   Genes: NZ_KI912532_1_2278586_2280244 or NZ_KI912532_1_2698540_2699496 or NZ_KI912532_1_2701574_2702806 or NZ_KI912532_1_3248902_3250452 or NZ_KI912532_1_615450_613840 or NZ_KI912532_1_937636_936392
   KEGG R04963; MetaNetX MNXR109254

28. (3R)-3-Hydroxydodecanoyl-[acyl-carrier-protein]:NADP+ oxidoreductase, EC 1.1.1.100
   NADP-c0 + D-3-Hydroxydodecanoyl-[acp]-c0 <=> H+-c0 + NADPH-c0 + 3-oxododecanoyl-acp-c0  (cytosol)
   Genes: NZ_KI912532_1_1567951_1567211 or NZ_KI912532_1_2278586_2280244 or NZ_KI912532_1_2700445_2701182 or NZ_KI912532_1_3248902_3250452 or NZ_KI912532_1_615450_613840
   KEGG R04964; MetaNetX MNXR94942

29. (3R)-3-Hydroxybutanoyl-[acyl-carrier protein]:NADP+ oxidoreductase, EC 1.1.1.100
   NADP-c0 + (R)-3-Hydroxybutanoyl-[acyl-carrier protein]-c0 <=> H+-c0 + NADPH-c0 + Acetoacetyl-ACP-c0  (cytosol)
   Genes: NZ_KI912532_1_1567951_1567211 or NZ_KI912532_1_2278586_2280244 or NZ_KI912532_1_2700445_2701182 or NZ_KI912532_1_3248902_3250452 or NZ_KI912532_1_615450_613840
   KEGG R04533; MetaNetX MNXR94951

30. Acyl-[acyl-carrier-protein]:malonyl-[acyl-carrier-protein] C-acyltransferase (decarboxylating), EC 2.3.1.179, 2.3.1.41
   H+-c0 + Malonyl-acyl-carrierprotein--c0 + Acetyl-ACP-c0 => CO2-c0 + Acetoacetyl-ACP-c0 + ACP-c0  (cytosol)
   Genes: NZ_KI912532_1_2278586_2280244 or NZ_KI912532_1_2698540_2699496 or NZ_KI912532_1_2701574_2702806 or NZ_KI912532_1_3248902_3250452 or NZ_KI912532_1_615450_613840 or NZ_KI912532_1_937636_936392
   KEGG R04355; MetaNetX MNXR100912

31. rxn07579, EC 1.3.1.9
   H+-c0 + NADH-c0 + (2E)-Octadecenoyl-[acp]-c0 => NAD-c0 + Stearoyl-[acyl-carrier protein]  (cytosol)
   Genes: NZ_KI912532_1_1936474_1935722 or NZ_KI912532_1_2784610_2785392
   KEGG R07765; MetaNetX MNXR111353

32. RXN-9548, EC 3.1.2.14
   H2O-c0 + Stearoyl-[acyl-carrier protein] => H+-c0 + ACP-c0 + ocdca-c0  (cytosol)

33. 3-oxoacyl-[acyl-carrier-protein] reductase (n-C12:1), EC 1.1.1.100
   H+-c0 + NADPH-c0 + 3-oxo-cis-dodec-5-enoyl-[acyl-carrier protein]-c0 <=> NADP-c0 + (R)-3-hydroxy-cis-dodec-5-enoyl-[acyl-carrier protein]-c0  (cytosol)
   Genes: NZ_KI912532_1_1567951_1567211 or NZ_KI912532_1_2700445_2701182

34. 3-hydroxyacyl-[acyl-carrier-protein] dehydratase (n-C12:1), EC 4.2.1.59, 4.2.1.58, 4.2.1.60, 4.2.1.61
   (R)-3-hydroxy-cis-dodec-5-enoyl-[acyl-carrier protein]-c0 => H2O-c0 + trans-3-cis-5-dodecenoyl-[acyl-carrier protein]-c0  (cytosol)
   Genes: NZ_KI912532_1_2838980_2838549

35. (3R)-3-Hydroxypalmitoyl-[acyl-carrier protein] hydro-lyase, EC 4.2.1.59, 4.2.1.58, 4.2.1.60, 4.2.1.61
   R-3-hydroxypalmitoyl-acyl-carrierprotein--c0 <=> H2O-c0 + 2-Hexadecenoyl-[acyl-carrier protein]  (cytosol)
   Genes: NZ_KI912532_1_2838980_2838549

36. 3-hydroxyacyl-[acyl-carrier-protein] dehydratase (n-C4:0), EC 4.2.1.59, 4.2.1.58, 4.2.1.60, 4.2.1.61
   (R)-3-Hydroxyacyl-[acyl-carrier protein]-c0 <=> H2O-c0 + But-2-enoyl-[acyl-carrier protein]-c0  (cytosol)
   Genes: NZ_KI912532_1_2838980_2838549

37. fatty-acyl-ACP hydrolase, EC 3.1.2.14
   H2O-c0 + Decanoyl-ACP => H+-c0 + ACP-c0 + Decanoate  (cytosol)
   KEGG R08158; MetaNetX MNXR111735

38. fatty-acid--CoA ligase (decanoate), peroxisomal, EC 6.2.1.3
   ATP-c0 + CoA-c0 + Decanoate => PPi-c0 + H+-c0 + AMP-c0 + Decanoyl-CoA-c0  (cytosol)
   Genes: NZ_KI912532_1_2278586_2280244 or NZ_KI912532_1_615450_613840
   MetaNetX MNXR118203

39. 3-oxoacyl-[acyl-carrier-protein] reductase (n-C14:1), EC 1.1.1.100
   H+-c0 + NADPH-c0 + 3-oxo-cis-myristol-7-eoyl-[acyl-carrier protein]-c0 <=> NADP-c0 + (R)-3-hydroxy-cis-myristol-7-eoyl-[acyl-carrier protein]-c0  (cytosol)
   Genes: NZ_KI912532_1_1567951_1567211 or NZ_KI912532_1_2700445_2701182

40. 3-hydroxyacyl-[acyl-carrier-protein] dehydratase (n-C14:1), EC 4.2.1.59, 4.2.1.58, 4.2.1.60, 4.2.1.61
   (R)-3-hydroxy-cis-myristol-7-eoyl-[acyl-carrier protein]-c0 => H2O-c0 + trans-3-cis-7-myristoleoyl-[acyl-carrier protein]-c0  (cytosol)
   Genes: NZ_KI912532_1_2838980_2838549

41. fatty-acyl-ACP hydrolase, EC 3.1.2.14
   H2O-c0 + Myristoyl-ACP => H+-c0 + ACP-c0 + Myristic acid  (cytosol)
   KEGG R08159; MetaNetX MNXR111736

42. acyl-coenzyme A ligase, EC 6.2.1.3
   ATP-c0 + CoA-c0 + Myristic acid => PPi-c0 + H+-c0 + AMP-c0 + Myristoyl-CoA-c0  (cytosol)
   Genes: NZ_KI912532_1_2278586_2280244 or NZ_KI912532_1_615450_613840

43. 3-oxoacyl-[acyl-carrier-protein] reductase (n-C16:1), EC 1.1.1.100
   H+-c0 + NADPH-c0 + 3-oxo-cis-palm-9-eoyl-[acyl-carrier protein]-c0 <=> NADP-c0 + (R)-3-hydroxy-cis-palm-9-eoyl-[acyl-carrier protein]-c0  (cytosol)
   Genes: NZ_KI912532_1_1567951_1567211 or NZ_KI912532_1_2700445_2701182

44. 3-hydroxyacyl-[acyl-carrier-protein] dehydratase (n-C16:1), EC 4.2.1.59, 4.2.1.58, 4.2.1.60, 4.2.1.61
   (R)-3-hydroxy-cis-palm-9-eoyl-[acyl-carrier protein]-c0 => H2O-c0 + trans-3-cis-9-palmitoleoyl-[acyl-carrier protein]-c0  (cytosol)
   Genes: NZ_KI912532_1_2838980_2838549

45. fatty-acyl-ACP hydrolase, EC 3.1.2.14
   H2O-c0 + Octanoyl-ACP => H+-c0 + ACP-c0 + octanoate-c0  (cytosol)
   KEGG R08157; MetaNetX MNXR111734

46. 3-oxoacyl-[acyl-carrier-protein] reductase (n-C18:0), EC 1.1.1.100
   H+-c0 + NADPH-c0 + 3-Oxooctadecanoyl-[acyl-carrier protein]-c0 <=> NADP-c0 + R-3-Hydroxyoctadecanoyl-acyl-carrierprotein--c0  (cytosol)
   Genes: NZ_KI912532_1_1567951_1567211 or NZ_KI912532_1_2700445_2701182

47. 3-oxoacyl-[acyl-carrier-protein] reductase (n-C18:1), EC 1.1.1.100
   H+-c0 + NADPH-c0 + 3-oxo-cis-vacc-11-enoyl-[acyl-carrier protein]-c0 <=> NADP-c0 + (R)-3-hydroxy-cis-vacc-11-enoyl-[acyl-carrier protein]-c0  (cytosol)
   Genes: NZ_KI912532_1_1567951_1567211 or NZ_KI912532_1_2700445_2701182

48. 3-hydroxyacyl-[acyl-carrier-protein] dehydratase (n-C18:1), EC 4.2.1.59, 4.2.1.58, 4.2.1.60, 4.2.1.61
   (R)-3-hydroxy-cis-vacc-11-enoyl-[acyl-carrier protein]-c0 => H2O-c0 + trans-3-cis-11-vacceoyl-[acyl-carrier protein]-c0  (cytosol)
   Genes: NZ_KI912532_1_2838980_2838549

49. fatty-acyl-ACP hydrolase, EC 3.1.2.14
   H2O-c0 + Octadecanoyl-ACP => H+-c0 + ACP-c0 + ocdca-c0  (cytosol)

50. 3-oxoacyl-[acyl-carrier-protein] synthase (n-C12:1), EC 2.3.1.179, 2.3.1.41
   H+-c0 + Malonyl-acyl-carrierprotein--c0 + cis-dec-3-enoyl-[acyl-carrier protein] => CO2-c0 + ACP-c0 + 3-oxo-cis-dodec-5-enoyl-[acyl-carrier protein]-c0  (cytosol)
   Genes: NZ_KI912532_1_2701574_2702806 or NZ_KI912532_1_937636_936392

51. 3-oxoacyl-[acyl-carrier-protein] synthase (n-C14:1), EC 2.3.1.179, 2.3.1.41
   H+-c0 + Malonyl-acyl-carrierprotein--c0 + cis-dodec-5-enoyl-[acyl-carrier protein] => CO2-c0 + ACP-c0 + 3-oxo-cis-myristol-7-eoyl-[acyl-carrier protein]-c0  (cytosol)
   Genes: NZ_KI912532_1_2701574_2702806 or NZ_KI912532_1_937636_936392

52. 3-oxoacyl-[acyl-carrier-protein] synthase (n-C16:1), EC 2.3.1.179, 2.3.1.41
   H+-c0 + Malonyl-acyl-carrierprotein--c0 + Tetradecenoyl-ACP => CO2-c0 + ACP-c0 + 3-oxo-cis-palm-9-eoyl-[acyl-carrier protein]-c0  (cytosol)
   Genes: NZ_KI912532_1_2701574_2702806 or NZ_KI912532_1_937636_936392

53. 3-oxoacyl-[acyl-carrier-protein] synthase (n-C18:0), EC 2.3.1.179, 2.3.1.41
   H+-c0 + Malonyl-acyl-carrierprotein--c0 + Palmitoyl-ACP => CO2-c0 + ACP-c0 + 3-Oxooctadecanoyl-[acyl-carrier protein]-c0  (cytosol)
   Genes: NZ_KI912532_1_2701574_2702806 or NZ_KI912532_1_937636_936392

54. 3-oxoacyl-[acyl-carrier-protein] synthase (n-C18:1), EC 2.3.1.179, 2.3.1.41
   H+-c0 + Malonyl-acyl-carrierprotein--c0 + Hexadecenoyl-ACP => CO2-c0 + ACP-c0 + 3-oxo-cis-vacc-11-enoyl-[acyl-carrier protein]-c0  (cytosol)
   Genes: NZ_KI912532_1_2701574_2702806 or NZ_KI912532_1_937636_936392

55. enoyl-[acyl-carrier-protein] reductase (NADH) (n-C12:1), EC 1.3.1.9
   H+-c0 + NADH-c0 + trans-3-cis-5-dodecenoyl-[acyl-carrier protein]-c0 <=> NAD-c0 + cis-dodec-5-enoyl-[acyl-carrier protein]  (cytosol)
   Genes: NZ_KI912532_1_1936474_1935722 or NZ_KI912532_1_2784610_2785392

56. enoyl-[acyl-carrier-protein] reductase (NADH) (n-C14:1), EC 1.3.1.9
   H+-c0 + NADH-c0 + trans-3-cis-7-myristoleoyl-[acyl-carrier protein]-c0 <=> NAD-c0 + Tetradecenoyl-ACP  (cytosol)
   Genes: NZ_KI912532_1_1936474_1935722 or NZ_KI912532_1_2784610_2785392

57. enoyl-[acyl-carrier-protein] reductase (NADH) (n-C16:1), EC 1.3.1.9
   H+-c0 + NADH-c0 + trans-3-cis-9-palmitoleoyl-[acyl-carrier protein]-c0 <=> NAD-c0 + Hexadecenoyl-ACP  (cytosol)
   Genes: NZ_KI912532_1_1936474_1935722 or NZ_KI912532_1_2784610_2785392

58. enoyl-[acyl-carrier-protein] reductase (NADH) (n-C18:1), EC 1.3.1.9
   H+-c0 + NADH-c0 + trans-3-cis-11-vacceoyl-[acyl-carrier protein]-c0 <=> NAD-c0 + Octadecenoyl-ACP  (cytosol)
   Genes: NZ_KI912532_1_1936474_1935722 or NZ_KI912532_1_2784610_2785392

59. trans hexadecenoyl-[acp] reductase, EC 1.3.1.9
   H+-c0 + NADH-c0 + (2E)-Hexadecenoyl-[acp]-c0 => NAD-c0 + Palmitoyl-ACP  (cytosol)
   Genes: NZ_KI912532_1_1936474_1935722 or NZ_KI912532_1_2784610_2785392 Closed in the default model.

60. MALONYL-ACPDECARBOX-RXN, EC 2.3.1.179, 2.3.1.41
   H+-c0 + Malonyl-acyl-carrierprotein--c0 => CO2-c0 + Acetyl-ACP-c0  (cytosol)
   Genes: NZ_KI912532_1_2701574_2702806 or NZ_KI912532_1_937636_936392

61. acyl-coenzyme A ligase, EC 6.2.1.3
   ATP-c0 + CoA-c0 + ocdca-c0 => PPi-c0 + H+-c0 + AMP-c0 + strcoa-c0  (cytosol)
   Genes: NZ_KI912532_1_2278586_2280244 or NZ_KI912532_1_615450_613840
   MetaNetX MNXR99164

62. octanoyl-CoA ligase, EC 6.2.1.3
   ATP-c0 + CoA-c0 + octanoate-c0 => PPi-c0 + H+-c0 + AMP-c0 + Octanoyl-CoA-c0  (cytosol)
   Genes: NZ_KI912532_1_2278586_2280244 or NZ_KI912532_1_615450_613840
   MetaNetX MNXR99205

63. Palmitate:CoA ligase (AMP-forming), EC 6.2.1.3
   ATP-c0 + CoA-c0 + Palmitate-c0 => PPi-c0 + H+-c0 + AMP-c0 + Palmitoyl-CoA-c0  (cytosol)
   Genes: NZ_KI912532_1_2278586_2280244 or NZ_KI912532_1_615450_613840
   KEGG R01280; MetaNetX MNXR99153

64. FACOAL170(anteiso), EC 6.2.1.3
   ATP-c0 + CoA-c0 + fa12 => PPi-c0 + AMP-c0 + fa12coa  (cytosol)
   Genes: NZ_KI912532_1_2278586_2280244 or NZ_KI912532_1_615450_613840

65. FACOAL170(ISO), EC 6.2.1.3
   ATP-c0 + CoA-c0 + fa11 => PPi-c0 + AMP-c0 + fa11coa  (cytosol)
   Genes: NZ_KI912532_1_2278586_2280244 or NZ_KI912532_1_615450_613840

66. (3R)-3-Hydroxybutanoyl-[acyl-carrier-protein] hydro-lyase, EC 4.2.1.59, 4.2.1.58, 4.2.1.60, 4.2.1.61
   (R)-3-Hydroxybutanoyl-[acyl-carrier protein]-c0 => H2O-c0 + But-2-enoyl-[acyl-carrier protein]-c0  (cytosol)
   Genes: NZ_KI912532_1_2838980_2838549
   KEGG R04428; MetaNetX MNXR94886

67. (3R)-3-Hydroxybutanoyl-[acyl-carrier-protein] hydro-lyase, EC 2.3.1.86
   (R)-3-Hydroxyoctanoyl-[acyl-carrier protein]-c0 => H2O-c0 + (2E)-Octenoyl-[acp]-c0  (cytosol)
   Genes: NZ_KI912532_1_2278586_2280244 or NZ_KI912532_1_2838980_2838549 or NZ_KI912532_1_3248902_3250452 or NZ_KI912532_1_615450_613840
   KEGG R04537; MetaNetX MNXR94888

68. fatty-acid-CoA ligase (decanoate transport via vectoral Co-A coupling), EC 6.2.1.3
   ATP-c0 [cytosol] + CoA-c0 [cytosol] + H+-e0 [extracellular] + Decanoate [extracellular] => PPi-c0 [cytosol] + 2 H+-c0 [cytosol] + AMP-c0 [cytosol] + Decanoyl-CoA-c0 [cytosol]
   Genes: NZ_KI912532_1_2278586_2280244 or NZ_KI912532_1_615450_613840

69. fatty-acid-CoA ligase (dodecanoate transport via vectoral Co-A coupling), EC 6.2.1.3
   ATP-c0 [cytosol] + CoA-c0 [cytosol] + H+-e0 [extracellular] + ddca [extracellular] => PPi-c0 [cytosol] + 2 H+-c0 [cytosol] + AMP-c0 [cytosol] + Lauroyl-CoA-c0 [cytosol]
   Genes: NZ_KI912532_1_2278586_2280244 or NZ_KI912532_1_615450_613840

70. fatty-acid-CoA ligase (tetradecanoate transport via vectoral Co-A coupling), EC 6.2.1.3
   ATP-c0 [cytosol] + CoA-c0 [cytosol] + H+-e0 [extracellular] + Myristic acid [extracellular] => PPi-c0 [cytosol] + 2 H+-c0 [cytosol] + AMP-c0 [cytosol] + Myristoyl-CoA-c0 [cytosol]
   Genes: NZ_KI912532_1_2278586_2280244 or NZ_KI912532_1_615450_613840

71. fatty-acid-CoA ligase (tetradecenoate transport via vectoral Co-A coupling), EC 6.2.1.3
   ATP-c0 [cytosol] + CoA-c0 [cytosol] + H+-e0 [extracellular] + tetradecenoate [extracellular] => PPi-c0 [cytosol] + H+-c0 [cytosol] + AMP-c0 [cytosol] + Tetradecenoyl-CoA [cytosol]
   Genes: NZ_KI912532_1_2278586_2280244 or NZ_KI912532_1_615450_613840

72. fatty-acid-CoA ligase (hexadecanoate transport via vectoral Co-A coupling), EC 6.2.1.3
   ATP-c0 [cytosol] + CoA-c0 [cytosol] + H+-e0 [extracellular] + Palmitate-e0 [extracellular] => PPi-c0 [cytosol] + 2 H+-c0 [cytosol] + AMP-c0 [cytosol] + Palmitoyl-CoA-c0 [cytosol]
   Genes: NZ_KI912532_1_2278586_2280244 or NZ_KI912532_1_615450_613840

73. fatty-acid-CoA ligase (hexadecenoate transport via vectoral Co-A coupling), EC 6.2.1.3
   ATP-c0 [cytosol] + CoA-c0 [cytosol] + H+-e0 [extracellular] + hexadecenoate [extracellular] => PPi-c0 [cytosol] + H+-c0 [cytosol] + AMP-c0 [cytosol] + Hexadecenoyl-CoA [cytosol]
   Genes: NZ_KI912532_1_2278586_2280244 or NZ_KI912532_1_615450_613840

74. fatty-acid-CoA ligase (octadecanoate transport via vectoral Co-A coupling), EC 6.2.1.3
   ATP-c0 [cytosol] + CoA-c0 [cytosol] + H+-e0 [extracellular] + ocdca-e0 [extracellular] => PPi-c0 [cytosol] + 2 H+-c0 [cytosol] + AMP-c0 [cytosol] + strcoa-c0 [cytosol]
   Genes: NZ_KI912532_1_2278586_2280244 or NZ_KI912532_1_615450_613840

75. fatty-acid-CoA ligase (octadecenoate transport via vectoral Co-A coupling), EC 6.2.1.3
   ATP-c0 [cytosol] + CoA-c0 [cytosol] + H+-e0 [extracellular] + octadecenoate [extracellular] => PPi-c0 [cytosol] + H+-c0 [cytosol] + AMP-c0 [cytosol] + Octadecenoyl-CoA [cytosol]
   Genes: NZ_KI912532_1_2278586_2280244 or NZ_KI912532_1_615450_613840

76. fatty-acid-CoA ligase (hexanoate transport via vectoral Co-A coupling), EC 6.2.1.3
   ATP-c0 [cytosol] + CoA-c0 [cytosol] + H+-e0 [extracellular] + Hexanoate-e0 [extracellular] => PPi-c0 [cytosol] + 2 H+-c0 [cytosol] + AMP-c0 [cytosol] + Hexanoyl-CoA [cytosol]
   Genes: NZ_KI912532_1_2278586_2280244 or NZ_KI912532_1_615450_613840

77. fatty-acid-CoA ligase (octanoate transport via vectoral Co-A coupling), EC 6.2.1.3
   ATP-c0 [cytosol] + CoA-c0 [cytosol] + H+-e0 [extracellular] + octanoate-e0 [extracellular] => PPi-c0 [cytosol] + 2 H+-c0 [cytosol] + AMP-c0 [cytosol] + Octanoyl-CoA-c0 [cytosol]
   Genes: NZ_KI912532_1_2278586_2280244 or NZ_KI912532_1_615450_613840

Genes: NZ_KI912532_1_2278586_2280244, NZ_KI912532_1_615450_613840, NZ_KI912532_1_1936474_1935722, NZ_KI912532_1_2784610_2785392, NZ_KI912532_1_3248902_3250452, NZ_KI912532_1_2838980_2838549, NZ_KI912532_1_1567951_1567211, NZ_KI912532_1_2700445_2701182, NZ_KI912532_1_2698540_2699496, NZ_KI912532_1_2701574_2702806, NZ_KI912532_1_937636_936392, NZ_KI912532_1_143149_141098, NZ_KI912532_1_2024829_2026937, NZ_KI912532_1_224895_222478, NZ_KI912532_1_2482969_2480840, NZ_KI912532_1_2550256_2552613